Citrate cycle (TCA cycle) - Alteromonas sp. I4
KEGG pathway alto00020
Organism: Alteromonas sp. I4 (Prokaryotes > Bacteria > other Gammaproteobacteria > Alteromonas)
Projected from a reference pathway through KEGG orthologs, so not all of it need apply to this organism.
Only part of this genome's gene assignments is listed here.
Class: Metabolism > Carbohydrate metabolism

The citrate cycle (TCA cycle, Krebs cycle) is an important aerobic pathway for the final steps of the oxidation of carbohydrates and fatty acids. The cycle starts with acetyl-CoA, the activated form of acetate, derived from glycolysis and pyruvate oxidation for carbohydrates and from beta oxidation of fatty acids. The two-carbon acetyl group in acetyl-CoA is transferred to the four-carbon compound of oxaloacetate to form the six-carbon compound of citrate. In a series of reactions two carbons in citrate are oxidized to CO2 and the reaction pathway supplies NADH for use in the oxidative phosphorylation and other metabolic processes. The pathway also supplies important precursor metabolites including 2-oxoglutarate. At the end of the cycle the remaining four-carbon part is transformed back to oxaloacetate. According to the genome sequence data, many organisms seem to lack genes for the full cycle, but contain genes for specific segments.

Citrate cycle, second carbon oxidation, 2-oxoglutarate => oxaloacetate (module M00011, complete in this genome):
1) 2-Oxoglutarate + Enzyme N6-(lipoyl)lysine => [Dihydrolipoyllysine-residue succinyltransferase] S-succinyldihydrolipoyllysine. 2-Oxoglutarate + Thiamin diphosphate <=> 3-Carboxy-1-hydroxypropyl-ThPP + CO2 (R00621, EC 1.2.4.2). Catalysed by 2-oxoglutarate dehydrogenase E1 component: sucA (AltI4_20210). Then: 3-Carboxy-1-hydroxypropyl-ThPP + Enzyme N6-(lipoyl)lysine <=> [Dihydrolipoyllysine-residue succinyltransferase] S-succinyldihydrolipoyllysine + Thiamin diphosphate (R03316, EC 1.2.4.2). Catalysed by 2-oxoglutarate dehydrogenase E1 component: sucA. Alternatively: 2-Oxoglutarate + Enzyme N6-(lipoyl)lysine <=> [Dihydrolipoyllysine-residue succinyltransferase] S-succinyldihydrolipoyllysine + CO2 (R01700, EC 1.2.4.2). Catalysed by 2-oxoglutarate dehydrogenase E1 component: sucA.
2) [Dihydrolipoyllysine-residue succinyltransferase] S-succinyldihydrolipoyllysine <=> Succinyl-CoA + Enzyme N6-(dihydrolipoyl)lysine. Succinyl-CoA + Enzyme N6-(dihydrolipoyl)lysine <=> CoA + [Dihydrolipoyllysine-residue succinyltransferase] S-succinyldihydrolipoyllysine (R02570, EC 2.3.1.61). Catalysed by 2-oxoglutarate dehydrogenase E2 component (dihydrolipoamide succinyltransferase): sucB (AltI4_20220).
3) Enzyme N6-(dihydrolipoyl)lysine <=> Enzyme N6-(lipoyl)lysine. Enzyme N6-(dihydrolipoyl)lysine + NAD+ <=> Enzyme N6-(lipoyl)lysine + NADH + H+ (R07618, EC 1.8.1.4). Catalysed by dihydrolipoyl dehydrogenase: lpdA (AltI4_32440).
4) Succinyl-CoA <=> Succinate. ATP + Succinate + CoA <=> ADP + Orthophosphate + Succinyl-CoA (R00405, EC 6.2.1.5). Catalysed by succinyl-CoA synthetase beta subunit: sucC (AltI4_20230).
5) Succinate <=> Fumarate. Quinone + Succinate <=> Hydroquinone + Fumarate (R02164, EC 1.3.5.1). Catalysed by succinate dehydrogenase flavoprotein subunit: sdhA (AltI4_20190); succinate dehydrogenase iron-sulfur subunit: sdhB (AltI4_20200); succinate dehydrogenase membrane anchor subunit: sdhD (AltI4_20180).
6) Fumarate <=> (S)-Malate. (S)-Malate <=> Fumarate + H2O (R01082, EC 4.2.1.2). Catalysed by fumarate hydratase, class II: fumC-2 (AltI4_09010).
7) (S)-Malate <=> Oxaloacetate. (S)-Malate + NAD+ <=> Oxaloacetate + NADH + H+ (R00342, EC 1.1.1.37). Catalysed by malate dehydrogenase: mdh (AltI4_05160).

Citrate cycle, first carbon oxidation, oxaloacetate => 2-oxoglutarate (module M00010, complete in this genome):
1) Oxaloacetate + Acetyl-CoA <=> Citrate. Citrate + CoA <=> Acetyl-CoA + H2O + Oxaloacetate (R00351, EC 2.3.3.1, 2.3.3.5). Catalysed by citrate synthase: gltA (AltI4_20160); 2-methylcitrate synthase: prpC (AltI4_10100).
2) Citrate <=> Isocitrate. Citrate <=> cis-Aconitate + H2O (R01325, EC 4.2.1.3). Catalysed by aconitate hydratase 2 / 2-methylisocitrate dehydratase: acnB_1 (AltI4_08950), acnB_2 (AltI4_34860); aconitate hydratase A / 2-methylisocitrate dehydratase: acnA (AltI4_37980). Then: Isocitrate <=> cis-Aconitate + H2O (R01900, EC 4.2.1.3). Catalysed by aconitate hydratase 2 / 2-methylisocitrate dehydratase: acnB_1, acnB_2; aconitate hydratase A / 2-methylisocitrate dehydratase: acnA. Alternatively: Citrate <=> Isocitrate (R01324, EC 4.2.1.3). Catalysed by aconitate hydratase 2 / 2-methylisocitrate dehydratase: acnB_1, acnB_2; aconitate hydratase A / 2-methylisocitrate dehydratase: acnA.
3) Isocitrate => 2-Oxoglutarate. Isocitrate + NADP+ <=> Oxalosuccinate + NADPH + H+ (R01899, EC 1.1.1.42). Catalysed by isocitrate dehydrogenase: idh (AltI4_19110). Then: Oxalosuccinate <=> 2-Oxoglutarate + CO2 (R00268, EC 1.1.1.42). Catalysed by isocitrate dehydrogenase: idh. Alternatively: Isocitrate + NADP+ <=> 2-Oxoglutarate + CO2 + NADPH + H+ (R00267, EC 1.1.1.42). Catalysed by isocitrate dehydrogenase: idh. Alternatively: Isocitrate + NAD+ <=> 2-Oxoglutarate + CO2 + NADH + H+ (R00709, EC 1.1.1.41). Catalysed by isocitrate dehydrogenase (NAD+): AltI4_31160.

Pyruvate oxidation, pyruvate => acetyl-CoA (module M00307, complete in this genome):
1) Pyruvate + Thiamin diphosphate => 2-(alpha-Hydroxyethyl)thiamine diphosphate. Pyruvate + Thiamin diphosphate <=> 2-(alpha-Hydroxyethyl)thiamine diphosphate + CO2 (R00014, EC 1.2.4.1). Catalysed by pyruvate dehydrogenase E1 component: aceE (AltI4_32460).
2) 2-(alpha-Hydroxyethyl)thiamine diphosphate + Enzyme N6-(lipoyl)lysine <=> [Dihydrolipoyllysine-residue acetyltransferase] S-acetyldihydrolipoyllysine + Thiamin diphosphate (R03270, EC 1.2.4.1). Catalysed by pyruvate dehydrogenase E1 component: aceE.
3) [Dihydrolipoyllysine-residue acetyltransferase] S-acetyldihydrolipoyllysine <=> Acetyl-CoA + Enzyme N6-(dihydrolipoyl)lysine. Acetyl-CoA + Enzyme N6-(dihydrolipoyl)lysine <=> CoA + [Dihydrolipoyllysine-residue acetyltransferase] S-acetyldihydrolipoyllysine (R02569, EC 2.3.1.12). Catalysed by pyruvate dehydrogenase E2 component (dihydrolipoyllysine-residue acetyltransferase): aceF (AltI4_32450).
* Alternative to steps 1-3: Pyruvate => Acetyl-CoA. Pyruvate + CoA + NAD+ <=> Acetyl-CoA + CO2 + NADH + H+ (R00209, EC 1.2.1.104). Catalysed by pyruvate dehydrogenase E1 component: aceE; dihydrolipoyl dehydrogenase: lpdA; pyruvate dehydrogenase E2 component (dihydrolipoyllysine-residue acetyltransferase): aceF.
4) Enzyme N6-(dihydrolipoyl)lysine <=> Enzyme N6-(lipoyl)lysine. Reaction R07618 (lpdA), as in step 3 of module M00011.

Further reactions:
* Oxaloacetate => Phosphoenolpyruvate. ATP + Oxaloacetate <=> ADP + Phosphoenolpyruvate + CO2 (R00341, EC 4.1.1.49). Catalysed by phosphoenolpyruvate carboxykinase (ATP): pckA (AltI4_42750).

Modules complete in this genome:
* Citrate cycle, first carbon oxidation, oxaloacetate => 2-oxoglutarate (M00010)
* Citrate cycle, second carbon oxidation, 2-oxoglutarate => oxaloacetate (M00011)
* Gluconeogenesis, oxaloacetate => fructose-6P (M00003)
* Pyruvate oxidation, pyruvate => acetyl-CoA (M00307)
* Methylcitrate cycle (M00982)
